Transport in Homo sapiens (part 70 of 100)
Subsystem of EC_HMR (SysBioChalmers/EnzymeConstrained_humanModels), a genome-scale metabolic model of Homo sapiens. It holds 22879 reactions.
The model file names no subsystems; reactions are grouped by the subsystem or pathway that their identifiers have in BiGG, VMH, KEGG or MetaCyc, so a group may be only a fragment of its pathway.

- 6.94444e-05 prot_P04798 [peroxisome] + pmet_HMR_7054 [cytosol] → 7,12-dimethylbenz[a]anthracene 5,6-oxide [cytosol] + H2O [cytosol] + NADP+ [cytosol]. (No7), no gene assigned.
- 2.89352e-06 prot_P08684 [peroxisome] + pmet_HMR_7054 [cytosol] → 7,12-dimethylbenz[a]anthracene 5,6-oxide [cytosol] + H2O [cytosol] + NADP+ [cytosol]. (No8), no gene assigned.
- 6.94444e-05 prot_P24462 [peroxisome] + pmet_HMR_7054 [cytosol] → 7,12-dimethylbenz[a]anthracene 5,6-oxide [cytosol] + H2O [cytosol] + NADP+ [cytosol]. (No9), no gene assigned.
- 2.89352e-06 prot_P33261 [peroxisome] + pmet_HMR_7054 [cytosol] → 7,12-dimethylbenz[a]anthracene 5,6-oxide [cytosol] + H2O [cytosol] + NADP+ [cytosol]. (No10), no gene assigned.
- 6.94444e-05 prot_Q9HB55 [peroxisome] + pmet_HMR_7056 [cytosol] → (1aalpha,2beta,3alpha,11calpha)-1a,2,3,11c-tetrahydro-6,11-dimethylbenzo[6,7]phenanthro[3,4-b]oxirene-2,3-diol [cytosol] + H2O [cytosol] + NADP+ [cytosol]. (No1), no gene assigned.
- 6.94444e-05 prot_P20815 [peroxisome] + pmet_HMR_7056 [cytosol] → (1aalpha,2beta,3alpha,11calpha)-1a,2,3,11c-tetrahydro-6,11-dimethylbenzo[6,7]phenanthro[3,4-b]oxirene-2,3-diol [cytosol] + H2O [cytosol] + NADP+ [cytosol]. (No2), no gene assigned.
- 6.94444e-05 prot_P33260 [peroxisome] + pmet_HMR_7056 [cytosol] → (1aalpha,2beta,3alpha,11calpha)-1a,2,3,11c-tetrahydro-6,11-dimethylbenzo[6,7]phenanthro[3,4-b]oxirene-2,3-diol [cytosol] + H2O [cytosol] + NADP+ [cytosol]. (No3), no gene assigned.
- 6.94444e-05 prot_Q16678 [peroxisome] + pmet_HMR_7056 [cytosol] → (1aalpha,2beta,3alpha,11calpha)-1a,2,3,11c-tetrahydro-6,11-dimethylbenzo[6,7]phenanthro[3,4-b]oxirene-2,3-diol [cytosol] + H2O [cytosol] + NADP+ [cytosol]. (No4), no gene assigned.
- 4.77563e-08 prot_P11712 [peroxisome] + pmet_HMR_7056 [cytosol] → (1aalpha,2beta,3alpha,11calpha)-1a,2,3,11c-tetrahydro-6,11-dimethylbenzo[6,7]phenanthro[3,4-b]oxirene-2,3-diol [cytosol] + H2O [cytosol] + NADP+ [cytosol]. (No5), no gene assigned.
- 6.94444e-05 prot_P10632 [peroxisome] + pmet_HMR_7056 [cytosol] → (1aalpha,2beta,3alpha,11calpha)-1a,2,3,11c-tetrahydro-6,11-dimethylbenzo[6,7]phenanthro[3,4-b]oxirene-2,3-diol [cytosol] + H2O [cytosol] + NADP+ [cytosol]. (No6), no gene assigned.
- 6.94444e-05 prot_P04798 [peroxisome] + pmet_HMR_7056 [cytosol] → (1aalpha,2beta,3alpha,11calpha)-1a,2,3,11c-tetrahydro-6,11-dimethylbenzo[6,7]phenanthro[3,4-b]oxirene-2,3-diol [cytosol] + H2O [cytosol] + NADP+ [cytosol]. (No7), no gene assigned.
- 2.89352e-06 prot_P08684 [peroxisome] + pmet_HMR_7056 [cytosol] → (1aalpha,2beta,3alpha,11calpha)-1a,2,3,11c-tetrahydro-6,11-dimethylbenzo[6,7]phenanthro[3,4-b]oxirene-2,3-diol [cytosol] + H2O [cytosol] + NADP+ [cytosol]. (No8), no gene assigned.
- 6.94444e-05 prot_P24462 [peroxisome] + pmet_HMR_7056 [cytosol] → (1aalpha,2beta,3alpha,11calpha)-1a,2,3,11c-tetrahydro-6,11-dimethylbenzo[6,7]phenanthro[3,4-b]oxirene-2,3-diol [cytosol] + H2O [cytosol] + NADP+ [cytosol]. (No9), no gene assigned.
- 2.89352e-06 prot_P33261 [peroxisome] + pmet_HMR_7056 [cytosol] → (1aalpha,2beta,3alpha,11calpha)-1a,2,3,11c-tetrahydro-6,11-dimethylbenzo[6,7]phenanthro[3,4-b]oxirene-2,3-diol [cytosol] + H2O [cytosol] + NADP+ [cytosol]. (No10), no gene assigned.
- 4.78927e-06 prot_Q9UQ10 [peroxisome] + pmet_HMR_7059 [cytosol] → 4-(methylnitrosamino)-1-(3-pyridyl)-1-butanol [cytosol] + NADP+ [cytosol]. (No1), no gene assigned.
- 0.000694444 prot_P28845 [peroxisome] + pmet_HMR_7059 [cytosol] → 4-(methylnitrosamino)-1-(3-pyridyl)-1-butanol [cytosol] + NADP+ [cytosol]. (No2), no gene assigned.
- 0.000661376 prot_P52895 [peroxisome] + pmet_HMR_7059 [cytosol] → 4-(methylnitrosamino)-1-(3-pyridyl)-1-butanol [cytosol] + NADP+ [cytosol]. (No3), no gene assigned.
- 0.0059274 prot_P16152 [peroxisome] + pmet_HMR_7059 [cytosol] → 4-(methylnitrosamino)-1-(3-pyridyl)-1-butanol [cytosol] + NADP+ [cytosol]. (No4), no gene assigned.
- 1.12918e-06 prot_O75828 [peroxisome] + pmet_HMR_7059 [cytosol] → 4-(methylnitrosamino)-1-(3-pyridyl)-1-butanol [cytosol] + NADP+ [cytosol]. (No5), no gene assigned.
- 0.000474834 prot_Q04828 [peroxisome] + pmet_HMR_7059 [cytosol] → 4-(methylnitrosamino)-1-(3-pyridyl)-1-butanol [cytosol] + NADP+ [cytosol]. (No6), no gene assigned.
- 0.000474834 prot_P42330 [peroxisome] + pmet_HMR_7059 [cytosol] → 4-(methylnitrosamino)-1-(3-pyridyl)-1-butanol [cytosol] + NADP+ [cytosol]. (No7), no gene assigned.
- 0.0251915 prot_P17516 [peroxisome] + pmet_HMR_7059 [cytosol] → 4-(methylnitrosamino)-1-(3-pyridyl)-1-butanol [cytosol] + NADP+ [cytosol]. (No8), no gene assigned.
- 6.94444e-05 prot_Q9HB55 [peroxisome] + pmet_HMR_7060 [cytosol] → 4-[(hydroxymethyl)nitrosoamino]-1-(3-pyridinyl)-1-butanone [cytosol] + H2O [cytosol] + NADP+ [cytosol]. (No1), no gene assigned.
- 6.94444e-05 prot_P20815 [peroxisome] + pmet_HMR_7060 [cytosol] → 4-[(hydroxymethyl)nitrosoamino]-1-(3-pyridinyl)-1-butanone [cytosol] + H2O [cytosol] + NADP+ [cytosol]. (No2), no gene assigned.
- 6.94444e-05 prot_P33260 [peroxisome] + pmet_HMR_7060 [cytosol] → 4-[(hydroxymethyl)nitrosoamino]-1-(3-pyridinyl)-1-butanone [cytosol] + H2O [cytosol] + NADP+ [cytosol]. (No3), no gene assigned.
- 6.94444e-05 prot_Q16678 [peroxisome] + pmet_HMR_7060 [cytosol] → 4-[(hydroxymethyl)nitrosoamino]-1-(3-pyridinyl)-1-butanone [cytosol] + H2O [cytosol] + NADP+ [cytosol]. (No4), no gene assigned.
- 4.77563e-08 prot_P11712 [peroxisome] + pmet_HMR_7060 [cytosol] → 4-[(hydroxymethyl)nitrosoamino]-1-(3-pyridinyl)-1-butanone [cytosol] + H2O [cytosol] + NADP+ [cytosol]. (No5), no gene assigned.
- 6.94444e-05 prot_P10632 [peroxisome] + pmet_HMR_7060 [cytosol] → 4-[(hydroxymethyl)nitrosoamino]-1-(3-pyridinyl)-1-butanone [cytosol] + H2O [cytosol] + NADP+ [cytosol]. (No6), no gene assigned.
- 6.94444e-05 prot_P04798 [peroxisome] + pmet_HMR_7060 [cytosol] → 4-[(hydroxymethyl)nitrosoamino]-1-(3-pyridinyl)-1-butanone [cytosol] + H2O [cytosol] + NADP+ [cytosol]. (No7), no gene assigned.
- 2.89352e-06 prot_P08684 [peroxisome] + pmet_HMR_7060 [cytosol] → 4-[(hydroxymethyl)nitrosoamino]-1-(3-pyridinyl)-1-butanone [cytosol] + H2O [cytosol] + NADP+ [cytosol]. (No8), no gene assigned.
- 6.94444e-05 prot_P24462 [peroxisome] + pmet_HMR_7060 [cytosol] → 4-[(hydroxymethyl)nitrosoamino]-1-(3-pyridinyl)-1-butanone [cytosol] + H2O [cytosol] + NADP+ [cytosol]. (No9), no gene assigned.
- 2.89352e-06 prot_P33261 [peroxisome] + pmet_HMR_7060 [cytosol] → 4-[(hydroxymethyl)nitrosoamino]-1-(3-pyridinyl)-1-butanone [cytosol] + H2O [cytosol] + NADP+ [cytosol]. (No10), no gene assigned.
- 6.94444e-05 prot_P10635 [peroxisome] + pmet_HMR_7061 [cytosol] → 4-hydroxy-4-(methylnitrosoamino)-1-(3-pyridinyl)-1-butanone [cytosol] + H2O [cytosol] + NADP+ [cytosol]. (No1), no gene assigned.
- 2.89352e-06 prot_P05181 [peroxisome] + pmet_HMR_7061 [cytosol] → 4-hydroxy-4-(methylnitrosoamino)-1-(3-pyridinyl)-1-butanone [cytosol] + H2O [cytosol] + NADP+ [cytosol]. (No2), no gene assigned.
- 6.94444e-05 prot_Q16696 [peroxisome] + pmet_HMR_7061 [cytosol] → 4-hydroxy-4-(methylnitrosoamino)-1-(3-pyridinyl)-1-butanone [cytosol] + H2O [cytosol] + NADP+ [cytosol]. (No3), no gene assigned.
- 6.94444e-05 prot_P20853 [peroxisome] + pmet_HMR_7061 [cytosol] → 4-hydroxy-4-(methylnitrosoamino)-1-(3-pyridinyl)-1-butanone [cytosol] + H2O [cytosol] + NADP+ [cytosol]. (No4), no gene assigned.
- 2.89352e-06 prot_P11509 [peroxisome] + pmet_HMR_7061 [cytosol] → 4-hydroxy-4-(methylnitrosoamino)-1-(3-pyridinyl)-1-butanone [cytosol] + H2O [cytosol] + NADP+ [cytosol]. (No5), no gene assigned.
- 2.01733e-07 prot_P36537 [peroxisome] + pmet_HMR_7065 [cytosol] → 4-(methylnitrosamino)-1-(3-pyridyl)-1-butanol glucuronide [cytosol] + UDP [cytosol]. (No1), no gene assigned.
- 2.01733e-07 prot_Q6UWM9 [peroxisome] + pmet_HMR_7065 [cytosol] → 4-(methylnitrosamino)-1-(3-pyridyl)-1-butanol glucuronide [cytosol] + UDP [cytosol]. (No2), no gene assigned.
- 2.01733e-07 prot_Q9BY64 [peroxisome] + pmet_HMR_7065 [cytosol] → 4-(methylnitrosamino)-1-(3-pyridyl)-1-butanol glucuronide [cytosol] + UDP [cytosol]. (No3), no gene assigned.
- 2.01733e-07 prot_Q6NUS8 [peroxisome] + pmet_HMR_7065 [cytosol] → 4-(methylnitrosamino)-1-(3-pyridyl)-1-butanol glucuronide [cytosol] + UDP [cytosol]. (No4), no gene assigned.
- 2.01733e-07 prot_P06133 [peroxisome] + pmet_HMR_7065 [cytosol] → 4-(methylnitrosamino)-1-(3-pyridyl)-1-butanol glucuronide [cytosol] + UDP [cytosol]. (No5), no gene assigned.
- 2.01733e-07 prot_P19224 [peroxisome] + pmet_HMR_7065 [cytosol] → 4-(methylnitrosamino)-1-(3-pyridyl)-1-butanol glucuronide [cytosol] + UDP [cytosol]. (No6), no gene assigned.
- 2.01733e-07 prot_Q3SY77 [peroxisome] + pmet_HMR_7065 [cytosol] → 4-(methylnitrosamino)-1-(3-pyridyl)-1-butanol glucuronide [cytosol] + UDP [cytosol]. (No7), no gene assigned.
- 2.01733e-07 prot_P16662 [peroxisome] + pmet_HMR_7065 [cytosol] → 4-(methylnitrosamino)-1-(3-pyridyl)-1-butanol glucuronide [cytosol] + UDP [cytosol]. (No8), no gene assigned.
- 2.01733e-07 prot_Q9Y4X1 [peroxisome] + pmet_HMR_7065 [cytosol] → 4-(methylnitrosamino)-1-(3-pyridyl)-1-butanol glucuronide [cytosol] + UDP [cytosol]. (No9), no gene assigned.
- 2.01733e-07 prot_P54855 [peroxisome] + pmet_HMR_7065 [cytosol] → 4-(methylnitrosamino)-1-(3-pyridyl)-1-butanol glucuronide [cytosol] + UDP [cytosol]. (No10), no gene assigned.
- 2.01733e-07 prot_O75795 [peroxisome] + pmet_HMR_7065 [cytosol] → 4-(methylnitrosamino)-1-(3-pyridyl)-1-butanol glucuronide [cytosol] + UDP [cytosol]. (No11), no gene assigned.
- 2.01733e-07 prot_O75310 [peroxisome] + pmet_HMR_7065 [cytosol] → 4-(methylnitrosamino)-1-(3-pyridyl)-1-butanol glucuronide [cytosol] + UDP [cytosol]. (No12), no gene assigned.
- 2.01733e-07 prot_P35504 [peroxisome] + pmet_HMR_7065 [cytosol] → 4-(methylnitrosamino)-1-(3-pyridyl)-1-butanol glucuronide [cytosol] + UDP [cytosol]. (No13), no gene assigned.
- 2.01733e-07 prot_O60656 [peroxisome] + pmet_HMR_7065 [cytosol] → 4-(methylnitrosamino)-1-(3-pyridyl)-1-butanol glucuronide [cytosol] + UDP [cytosol]. (No14), no gene assigned.
- 2.01733e-07 prot_P22309 [peroxisome] + pmet_HMR_7065 [cytosol] → 4-(methylnitrosamino)-1-(3-pyridyl)-1-butanol glucuronide [cytosol] + UDP [cytosol]. (No15), no gene assigned.
- 2.01733e-07 prot_Q9HAW9 [peroxisome] + pmet_HMR_7065 [cytosol] → 4-(methylnitrosamino)-1-(3-pyridyl)-1-butanol glucuronide [cytosol] + UDP [cytosol]. (No16), no gene assigned.
- 2.01733e-07 prot_Q9HAW8 [peroxisome] + pmet_HMR_7065 [cytosol] → 4-(methylnitrosamino)-1-(3-pyridyl)-1-butanol glucuronide [cytosol] + UDP [cytosol]. (No17), no gene assigned.
- 2.01733e-07 prot_P35503 [peroxisome] + pmet_HMR_7065 [cytosol] → 4-(methylnitrosamino)-1-(3-pyridyl)-1-butanol glucuronide [cytosol] + UDP [cytosol]. (No18), no gene assigned.
- 2.01733e-07 prot_Q9HAW7 [peroxisome] + pmet_HMR_7065 [cytosol] → 4-(methylnitrosamino)-1-(3-pyridyl)-1-butanol glucuronide [cytosol] + UDP [cytosol]. (No19), no gene assigned.
- 2.01733e-07 prot_P22310 [peroxisome] + pmet_HMR_7065 [cytosol] → 4-(methylnitrosamino)-1-(3-pyridyl)-1-butanol glucuronide [cytosol] + UDP [cytosol]. (No20), no gene assigned.
- 2.01733e-07 prot_P36537 [peroxisome] + pmet_HMR_7066 [cytosol] → NNAL-N-glucuronide [cytosol] + UDP [cytosol]. (No1), no gene assigned.
- 2.01733e-07 prot_Q6UWM9 [peroxisome] + pmet_HMR_7066 [cytosol] → NNAL-N-glucuronide [cytosol] + UDP [cytosol]. (No2), no gene assigned.
- 2.01733e-07 prot_Q9BY64 [peroxisome] + pmet_HMR_7066 [cytosol] → NNAL-N-glucuronide [cytosol] + UDP [cytosol]. (No3), no gene assigned.
- 2.01733e-07 prot_Q6NUS8 [peroxisome] + pmet_HMR_7066 [cytosol] → NNAL-N-glucuronide [cytosol] + UDP [cytosol]. (No4), no gene assigned.
- 2.01733e-07 prot_P06133 [peroxisome] + pmet_HMR_7066 [cytosol] → NNAL-N-glucuronide [cytosol] + UDP [cytosol]. (No5), no gene assigned.
- 2.01733e-07 prot_P19224 [peroxisome] + pmet_HMR_7066 [cytosol] → NNAL-N-glucuronide [cytosol] + UDP [cytosol]. (No6), no gene assigned.
- 2.01733e-07 prot_Q3SY77 [peroxisome] + pmet_HMR_7066 [cytosol] → NNAL-N-glucuronide [cytosol] + UDP [cytosol]. (No7), no gene assigned.
- 2.01733e-07 prot_P16662 [peroxisome] + pmet_HMR_7066 [cytosol] → NNAL-N-glucuronide [cytosol] + UDP [cytosol]. (No8), no gene assigned.
- 2.01733e-07 prot_Q9Y4X1 [peroxisome] + pmet_HMR_7066 [cytosol] → NNAL-N-glucuronide [cytosol] + UDP [cytosol]. (No9), no gene assigned.
- 2.01733e-07 prot_P54855 [peroxisome] + pmet_HMR_7066 [cytosol] → NNAL-N-glucuronide [cytosol] + UDP [cytosol]. (No10), no gene assigned.
- 2.01733e-07 prot_O75795 [peroxisome] + pmet_HMR_7066 [cytosol] → NNAL-N-glucuronide [cytosol] + UDP [cytosol]. (No11), no gene assigned.
- 2.01733e-07 prot_O75310 [peroxisome] + pmet_HMR_7066 [cytosol] → NNAL-N-glucuronide [cytosol] + UDP [cytosol]. (No12), no gene assigned.
- 2.01733e-07 prot_P35504 [peroxisome] + pmet_HMR_7066 [cytosol] → NNAL-N-glucuronide [cytosol] + UDP [cytosol]. (No13), no gene assigned.
- 2.01733e-07 prot_O60656 [peroxisome] + pmet_HMR_7066 [cytosol] → NNAL-N-glucuronide [cytosol] + UDP [cytosol]. (No14), no gene assigned.
- 2.01733e-07 prot_P22309 [peroxisome] + pmet_HMR_7066 [cytosol] → NNAL-N-glucuronide [cytosol] + UDP [cytosol]. (No15), no gene assigned.
- 2.01733e-07 prot_Q9HAW9 [peroxisome] + pmet_HMR_7066 [cytosol] → NNAL-N-glucuronide [cytosol] + UDP [cytosol]. (No16), no gene assigned.
- 2.01733e-07 prot_Q9HAW8 [peroxisome] + pmet_HMR_7066 [cytosol] → NNAL-N-glucuronide [cytosol] + UDP [cytosol]. (No17), no gene assigned.
- 2.01733e-07 prot_P35503 [peroxisome] + pmet_HMR_7066 [cytosol] → NNAL-N-glucuronide [cytosol] + UDP [cytosol]. (No18), no gene assigned.
- 2.01733e-07 prot_Q9HAW7 [peroxisome] + pmet_HMR_7066 [cytosol] → NNAL-N-glucuronide [cytosol] + UDP [cytosol]. (No19), no gene assigned.
- 2.01733e-07 prot_P22310 [peroxisome] + pmet_HMR_7066 [cytosol] → NNAL-N-glucuronide [cytosol] + UDP [cytosol]. (No20), no gene assigned.
- 6.94444e-05 prot_Q9HB55 [peroxisome] + pmet_HMR_7078 [cytosol] → 1-nitronaphthalene-5,6-oxide [cytosol] + H2O [cytosol] + NADP+ [cytosol]. (No1), no gene assigned.
- 1-nitronaphthalene-5,6-oxide [cytosol] + H2O [cytosol] + 0.000326103 prot_P07099 [peroxisome] → 1-nitro-5,6-dihydroxy-dihydronaphthalene [cytosol]. (No1), no gene assigned.
- 6.94444e-05 prot_P20815 [peroxisome] + pmet_HMR_7078 [cytosol] → 1-nitronaphthalene-5,6-oxide [cytosol] + H2O [cytosol] + NADP+ [cytosol]. (No2), no gene assigned.
- 6.94444e-05 prot_P33260 [peroxisome] + pmet_HMR_7078 [cytosol] → 1-nitronaphthalene-5,6-oxide [cytosol] + H2O [cytosol] + NADP+ [cytosol]. (No3), no gene assigned.
- 6.94444e-05 prot_Q16678 [peroxisome] + pmet_HMR_7078 [cytosol] → 1-nitronaphthalene-5,6-oxide [cytosol] + H2O [cytosol] + NADP+ [cytosol]. (No4), no gene assigned.
- 4.77563e-08 prot_P11712 [peroxisome] + pmet_HMR_7078 [cytosol] → 1-nitronaphthalene-5,6-oxide [cytosol] + H2O [cytosol] + NADP+ [cytosol]. (No5), no gene assigned.
- 6.94444e-05 prot_P10632 [peroxisome] + pmet_HMR_7078 [cytosol] → 1-nitronaphthalene-5,6-oxide [cytosol] + H2O [cytosol] + NADP+ [cytosol]. (No6), no gene assigned.
- 6.94444e-05 prot_P04798 [peroxisome] + pmet_HMR_7078 [cytosol] → 1-nitronaphthalene-5,6-oxide [cytosol] + H2O [cytosol] + NADP+ [cytosol]. (No7), no gene assigned.
- 2.89352e-06 prot_P08684 [peroxisome] + pmet_HMR_7078 [cytosol] → 1-nitronaphthalene-5,6-oxide [cytosol] + H2O [cytosol] + NADP+ [cytosol]. (No8), no gene assigned.
- 6.94444e-05 prot_P24462 [peroxisome] + pmet_HMR_7078 [cytosol] → 1-nitronaphthalene-5,6-oxide [cytosol] + H2O [cytosol] + NADP+ [cytosol]. (No9), no gene assigned.
- 2.89352e-06 prot_P33261 [peroxisome] + pmet_HMR_7078 [cytosol] → 1-nitronaphthalene-5,6-oxide [cytosol] + H2O [cytosol] + NADP+ [cytosol]. (No10), no gene assigned.
- 2.89352e-08 prot_P10620 [peroxisome] + pmet_HMR_7079 [cytosol] → 1-nitro-5-hydroxy-6-glutathionyl-5,6-dihydronaphthalene [cytosol]. (No1), no gene assigned.
- 0.000479837 prot_Q9H4Y5 [peroxisome] + pmet_HMR_7079 [cytosol] → 1-nitro-5-hydroxy-6-glutathionyl-5,6-dihydronaphthalene [cytosol]. (No2), no gene assigned.
- 2.89352e-08 prot_P09211 [peroxisome] + pmet_HMR_7079 [cytosol] → 1-nitro-5-hydroxy-6-glutathionyl-5,6-dihydronaphthalene [cytosol]. (No3), no gene assigned.
- 2.89352e-08 prot_Q99735 [peroxisome] + pmet_HMR_7079 [cytosol] → 1-nitro-5-hydroxy-6-glutathionyl-5,6-dihydronaphthalene [cytosol]. (No4), no gene assigned.
- 2.89352e-08 prot_P0CG30 [peroxisome] + pmet_HMR_7079 [cytosol] → 1-nitro-5-hydroxy-6-glutathionyl-5,6-dihydronaphthalene [cytosol]. (No5), no gene assigned.
- 2.89352e-08 prot_P09488 [peroxisome] + pmet_HMR_7079 [cytosol] → 1-nitro-5-hydroxy-6-glutathionyl-5,6-dihydronaphthalene [cytosol]. (No6), no gene assigned.
- 2.89352e-08 prot_P46439 [peroxisome] + pmet_HMR_7079 [cytosol] → 1-nitro-5-hydroxy-6-glutathionyl-5,6-dihydronaphthalene [cytosol]. (No7), no gene assigned.
- 2.89352e-08 prot_P21266 [peroxisome] + pmet_HMR_7079 [cytosol] → 1-nitro-5-hydroxy-6-glutathionyl-5,6-dihydronaphthalene [cytosol]. (No8), no gene assigned.
- 2.89352e-08 prot_O14880 [peroxisome] + pmet_HMR_7079 [cytosol] → 1-nitro-5-hydroxy-6-glutathionyl-5,6-dihydronaphthalene [cytosol]. (No9), no gene assigned.
- 0.000479837 prot_P78417 [peroxisome] + pmet_HMR_7079 [cytosol] → 1-nitro-5-hydroxy-6-glutathionyl-5,6-dihydronaphthalene [cytosol]. (No10), no gene assigned.
- 2.89352e-08 prot_Q03013 [peroxisome] + pmet_HMR_7079 [cytosol] → 1-nitro-5-hydroxy-6-glutathionyl-5,6-dihydronaphthalene [cytosol]. (No11), no gene assigned.
- 2.89352e-08 prot_O15217 [peroxisome] + pmet_HMR_7079 [cytosol] → 1-nitro-5-hydroxy-6-glutathionyl-5,6-dihydronaphthalene [cytosol]. (No12), no gene assigned.
- 2.89352e-08 prot_Q16772 [peroxisome] + pmet_HMR_7079 [cytosol] → 1-nitro-5-hydroxy-6-glutathionyl-5,6-dihydronaphthalene [cytosol]. (No13), no gene assigned.
- 2.89352e-08 prot_Q7RTV2 [peroxisome] + pmet_HMR_7079 [cytosol] → 1-nitro-5-hydroxy-6-glutathionyl-5,6-dihydronaphthalene [cytosol]. (No14), no gene assigned.
- 2.89352e-08 prot_Q9Y2Q3 [peroxisome] + pmet_HMR_7079 [cytosol] → 1-nitro-5-hydroxy-6-glutathionyl-5,6-dihydronaphthalene [cytosol]. (No15), no gene assigned.
- 2.89352e-08 prot_P28161 [peroxisome] + pmet_HMR_7079 [cytosol] → 1-nitro-5-hydroxy-6-glutathionyl-5,6-dihydronaphthalene [cytosol]. (No16), no gene assigned.
- 2.89352e-08 prot_P08263 [peroxisome] + pmet_HMR_7079 [cytosol] → 1-nitro-5-hydroxy-6-glutathionyl-5,6-dihydronaphthalene [cytosol]. (No17), no gene assigned.
- 2.89352e-08 prot_P09210 [peroxisome] + pmet_HMR_7079 [cytosol] → 1-nitro-5-hydroxy-6-glutathionyl-5,6-dihydronaphthalene [cytosol]. (No18), no gene assigned.
- 2.89352e-08 prot_P10620 [peroxisome] + pmet_HMR_7080 [cytosol] → 1-nitro-5-glutathionyl-6-hydroxy-5,6-dihydronaphthalene [cytosol]. (No1), no gene assigned.
- 0.000479837 prot_Q9H4Y5 [peroxisome] + pmet_HMR_7080 [cytosol] → 1-nitro-5-glutathionyl-6-hydroxy-5,6-dihydronaphthalene [cytosol]. (No2), no gene assigned.
- 2.89352e-08 prot_P09211 [peroxisome] + pmet_HMR_7080 [cytosol] → 1-nitro-5-glutathionyl-6-hydroxy-5,6-dihydronaphthalene [cytosol]. (No3), no gene assigned.
- 2.89352e-08 prot_Q99735 [peroxisome] + pmet_HMR_7080 [cytosol] → 1-nitro-5-glutathionyl-6-hydroxy-5,6-dihydronaphthalene [cytosol]. (No4), no gene assigned.
- 2.89352e-08 prot_P0CG30 [peroxisome] + pmet_HMR_7080 [cytosol] → 1-nitro-5-glutathionyl-6-hydroxy-5,6-dihydronaphthalene [cytosol]. (No5), no gene assigned.
- 2.89352e-08 prot_P09488 [peroxisome] + pmet_HMR_7080 [cytosol] → 1-nitro-5-glutathionyl-6-hydroxy-5,6-dihydronaphthalene [cytosol]. (No6), no gene assigned.
- 2.89352e-08 prot_P46439 [peroxisome] + pmet_HMR_7080 [cytosol] → 1-nitro-5-glutathionyl-6-hydroxy-5,6-dihydronaphthalene [cytosol]. (No7), no gene assigned.
- 2.89352e-08 prot_P21266 [peroxisome] + pmet_HMR_7080 [cytosol] → 1-nitro-5-glutathionyl-6-hydroxy-5,6-dihydronaphthalene [cytosol]. (No8), no gene assigned.
- 2.89352e-08 prot_O14880 [peroxisome] + pmet_HMR_7080 [cytosol] → 1-nitro-5-glutathionyl-6-hydroxy-5,6-dihydronaphthalene [cytosol]. (No9), no gene assigned.
- 0.000479837 prot_P78417 [peroxisome] + pmet_HMR_7080 [cytosol] → 1-nitro-5-glutathionyl-6-hydroxy-5,6-dihydronaphthalene [cytosol]. (No10), no gene assigned.
- 2.89352e-08 prot_Q03013 [peroxisome] + pmet_HMR_7080 [cytosol] → 1-nitro-5-glutathionyl-6-hydroxy-5,6-dihydronaphthalene [cytosol]. (No11), no gene assigned.
- 2.89352e-08 prot_O15217 [peroxisome] + pmet_HMR_7080 [cytosol] → 1-nitro-5-glutathionyl-6-hydroxy-5,6-dihydronaphthalene [cytosol]. (No12), no gene assigned.
- 2.89352e-08 prot_Q16772 [peroxisome] + pmet_HMR_7080 [cytosol] → 1-nitro-5-glutathionyl-6-hydroxy-5,6-dihydronaphthalene [cytosol]. (No13), no gene assigned.
- 2.89352e-08 prot_Q7RTV2 [peroxisome] + pmet_HMR_7080 [cytosol] → 1-nitro-5-glutathionyl-6-hydroxy-5,6-dihydronaphthalene [cytosol]. (No14), no gene assigned.
- 2.89352e-08 prot_Q9Y2Q3 [peroxisome] + pmet_HMR_7080 [cytosol] → 1-nitro-5-glutathionyl-6-hydroxy-5,6-dihydronaphthalene [cytosol]. (No15), no gene assigned.
- 2.89352e-08 prot_P28161 [peroxisome] + pmet_HMR_7080 [cytosol] → 1-nitro-5-glutathionyl-6-hydroxy-5,6-dihydronaphthalene [cytosol]. (No16), no gene assigned.
- 2.89352e-08 prot_P08263 [peroxisome] + pmet_HMR_7080 [cytosol] → 1-nitro-5-glutathionyl-6-hydroxy-5,6-dihydronaphthalene [cytosol]. (No17), no gene assigned.
- 2.89352e-08 prot_P09210 [peroxisome] + pmet_HMR_7080 [cytosol] → 1-nitro-5-glutathionyl-6-hydroxy-5,6-dihydronaphthalene [cytosol]. (No18), no gene assigned.
- 6.94444e-05 prot_Q9HB55 [peroxisome] + pmet_HMR_7082 [cytosol] → 1-nitronaphthalene-7,8-oxide [cytosol] + H2O [cytosol] + NADP+ [cytosol]. (No1), no gene assigned.
- 6.94444e-05 prot_P20815 [peroxisome] + pmet_HMR_7082 [cytosol] → 1-nitronaphthalene-7,8-oxide [cytosol] + H2O [cytosol] + NADP+ [cytosol]. (No2), no gene assigned.
- 6.94444e-05 prot_P33260 [peroxisome] + pmet_HMR_7082 [cytosol] → 1-nitronaphthalene-7,8-oxide [cytosol] + H2O [cytosol] + NADP+ [cytosol]. (No3), no gene assigned.
- 6.94444e-05 prot_Q16678 [peroxisome] + pmet_HMR_7082 [cytosol] → 1-nitronaphthalene-7,8-oxide [cytosol] + H2O [cytosol] + NADP+ [cytosol]. (No4), no gene assigned.
- 4.77563e-08 prot_P11712 [peroxisome] + pmet_HMR_7082 [cytosol] → 1-nitronaphthalene-7,8-oxide [cytosol] + H2O [cytosol] + NADP+ [cytosol]. (No5), no gene assigned.
- 6.94444e-05 prot_P10632 [peroxisome] + pmet_HMR_7082 [cytosol] → 1-nitronaphthalene-7,8-oxide [cytosol] + H2O [cytosol] + NADP+ [cytosol]. (No6), no gene assigned.
- 6.94444e-05 prot_P04798 [peroxisome] + pmet_HMR_7082 [cytosol] → 1-nitronaphthalene-7,8-oxide [cytosol] + H2O [cytosol] + NADP+ [cytosol]. (No7), no gene assigned.
- 2.89352e-06 prot_P08684 [peroxisome] + pmet_HMR_7082 [cytosol] → 1-nitronaphthalene-7,8-oxide [cytosol] + H2O [cytosol] + NADP+ [cytosol]. (No8), no gene assigned.
- 6.94444e-05 prot_P24462 [peroxisome] + pmet_HMR_7082 [cytosol] → 1-nitronaphthalene-7,8-oxide [cytosol] + H2O [cytosol] + NADP+ [cytosol]. (No9), no gene assigned.
- 2.89352e-06 prot_P33261 [peroxisome] + pmet_HMR_7082 [cytosol] → 1-nitronaphthalene-7,8-oxide [cytosol] + H2O [cytosol] + NADP+ [cytosol]. (No10), no gene assigned.
- 2.89352e-08 prot_P10620 [peroxisome] + pmet_HMR_7083 [cytosol] → 1-nitro-7-hydroxy-8-glutathionyl-7,8-dihydronaphthalene [cytosol]. (No1), no gene assigned.
- 0.000479837 prot_Q9H4Y5 [peroxisome] + pmet_HMR_7083 [cytosol] → 1-nitro-7-hydroxy-8-glutathionyl-7,8-dihydronaphthalene [cytosol]. (No2), no gene assigned.
- 2.89352e-08 prot_P09211 [peroxisome] + pmet_HMR_7083 [cytosol] → 1-nitro-7-hydroxy-8-glutathionyl-7,8-dihydronaphthalene [cytosol]. (No3), no gene assigned.
- 2.89352e-08 prot_Q99735 [peroxisome] + pmet_HMR_7083 [cytosol] → 1-nitro-7-hydroxy-8-glutathionyl-7,8-dihydronaphthalene [cytosol]. (No4), no gene assigned.
- 2.89352e-08 prot_P0CG30 [peroxisome] + pmet_HMR_7083 [cytosol] → 1-nitro-7-hydroxy-8-glutathionyl-7,8-dihydronaphthalene [cytosol]. (No5), no gene assigned.
- 2.89352e-08 prot_P09488 [peroxisome] + pmet_HMR_7083 [cytosol] → 1-nitro-7-hydroxy-8-glutathionyl-7,8-dihydronaphthalene [cytosol]. (No6), no gene assigned.
- 2.89352e-08 prot_P46439 [peroxisome] + pmet_HMR_7083 [cytosol] → 1-nitro-7-hydroxy-8-glutathionyl-7,8-dihydronaphthalene [cytosol]. (No7), no gene assigned.
- 2.89352e-08 prot_P21266 [peroxisome] + pmet_HMR_7083 [cytosol] → 1-nitro-7-hydroxy-8-glutathionyl-7,8-dihydronaphthalene [cytosol]. (No8), no gene assigned.
- 2.89352e-08 prot_O14880 [peroxisome] + pmet_HMR_7083 [cytosol] → 1-nitro-7-hydroxy-8-glutathionyl-7,8-dihydronaphthalene [cytosol]. (No9), no gene assigned.
- 0.000479837 prot_P78417 [peroxisome] + pmet_HMR_7083 [cytosol] → 1-nitro-7-hydroxy-8-glutathionyl-7,8-dihydronaphthalene [cytosol]. (No10), no gene assigned.
- 2.89352e-08 prot_Q03013 [peroxisome] + pmet_HMR_7083 [cytosol] → 1-nitro-7-hydroxy-8-glutathionyl-7,8-dihydronaphthalene [cytosol]. (No11), no gene assigned.
- 2.89352e-08 prot_O15217 [peroxisome] + pmet_HMR_7083 [cytosol] → 1-nitro-7-hydroxy-8-glutathionyl-7,8-dihydronaphthalene [cytosol]. (No12), no gene assigned.
- 2.89352e-08 prot_Q16772 [peroxisome] + pmet_HMR_7083 [cytosol] → 1-nitro-7-hydroxy-8-glutathionyl-7,8-dihydronaphthalene [cytosol]. (No13), no gene assigned.
- 2.89352e-08 prot_Q7RTV2 [peroxisome] + pmet_HMR_7083 [cytosol] → 1-nitro-7-hydroxy-8-glutathionyl-7,8-dihydronaphthalene [cytosol]. (No14), no gene assigned.
- 2.89352e-08 prot_Q9Y2Q3 [peroxisome] + pmet_HMR_7083 [cytosol] → 1-nitro-7-hydroxy-8-glutathionyl-7,8-dihydronaphthalene [cytosol]. (No15), no gene assigned.
- 2.89352e-08 prot_P28161 [peroxisome] + pmet_HMR_7083 [cytosol] → 1-nitro-7-hydroxy-8-glutathionyl-7,8-dihydronaphthalene [cytosol]. (No16), no gene assigned.
- 2.89352e-08 prot_P08263 [peroxisome] + pmet_HMR_7083 [cytosol] → 1-nitro-7-hydroxy-8-glutathionyl-7,8-dihydronaphthalene [cytosol]. (No17), no gene assigned.
- 2.89352e-08 prot_P09210 [peroxisome] + pmet_HMR_7083 [cytosol] → 1-nitro-7-hydroxy-8-glutathionyl-7,8-dihydronaphthalene [cytosol]. (No18), no gene assigned.
- 2.89352e-08 prot_P10620 [peroxisome] + pmet_HMR_7084 [cytosol] → 1-nitro-7-glutathionyl-8-hydroxy-7,8-dihydronaphthalene [cytosol]. (No1), no gene assigned.
- 0.000479837 prot_Q9H4Y5 [peroxisome] + pmet_HMR_7084 [cytosol] → 1-nitro-7-glutathionyl-8-hydroxy-7,8-dihydronaphthalene [cytosol]. (No2), no gene assigned.
- 2.89352e-08 prot_P09211 [peroxisome] + pmet_HMR_7084 [cytosol] → 1-nitro-7-glutathionyl-8-hydroxy-7,8-dihydronaphthalene [cytosol]. (No3), no gene assigned.
- 2.89352e-08 prot_Q99735 [peroxisome] + pmet_HMR_7084 [cytosol] → 1-nitro-7-glutathionyl-8-hydroxy-7,8-dihydronaphthalene [cytosol]. (No4), no gene assigned.
- 2.89352e-08 prot_P0CG30 [peroxisome] + pmet_HMR_7084 [cytosol] → 1-nitro-7-glutathionyl-8-hydroxy-7,8-dihydronaphthalene [cytosol]. (No5), no gene assigned.
- 2.89352e-08 prot_P09488 [peroxisome] + pmet_HMR_7084 [cytosol] → 1-nitro-7-glutathionyl-8-hydroxy-7,8-dihydronaphthalene [cytosol]. (No6), no gene assigned.
- 2.89352e-08 prot_P46439 [peroxisome] + pmet_HMR_7084 [cytosol] → 1-nitro-7-glutathionyl-8-hydroxy-7,8-dihydronaphthalene [cytosol]. (No7), no gene assigned.
- 2.89352e-08 prot_P21266 [peroxisome] + pmet_HMR_7084 [cytosol] → 1-nitro-7-glutathionyl-8-hydroxy-7,8-dihydronaphthalene [cytosol]. (No8), no gene assigned.
- 2.89352e-08 prot_O14880 [peroxisome] + pmet_HMR_7084 [cytosol] → 1-nitro-7-glutathionyl-8-hydroxy-7,8-dihydronaphthalene [cytosol]. (No9), no gene assigned.
- 0.000479837 prot_P78417 [peroxisome] + pmet_HMR_7084 [cytosol] → 1-nitro-7-glutathionyl-8-hydroxy-7,8-dihydronaphthalene [cytosol]. (No10), no gene assigned.
- 2.89352e-08 prot_Q03013 [peroxisome] + pmet_HMR_7084 [cytosol] → 1-nitro-7-glutathionyl-8-hydroxy-7,8-dihydronaphthalene [cytosol]. (No11), no gene assigned.
- 2.89352e-08 prot_O15217 [peroxisome] + pmet_HMR_7084 [cytosol] → 1-nitro-7-glutathionyl-8-hydroxy-7,8-dihydronaphthalene [cytosol]. (No12), no gene assigned.
- 2.89352e-08 prot_Q16772 [peroxisome] + pmet_HMR_7084 [cytosol] → 1-nitro-7-glutathionyl-8-hydroxy-7,8-dihydronaphthalene [cytosol]. (No13), no gene assigned.
- 2.89352e-08 prot_Q7RTV2 [peroxisome] + pmet_HMR_7084 [cytosol] → 1-nitro-7-glutathionyl-8-hydroxy-7,8-dihydronaphthalene [cytosol]. (No14), no gene assigned.
- 2.89352e-08 prot_Q9Y2Q3 [peroxisome] + pmet_HMR_7084 [cytosol] → 1-nitro-7-glutathionyl-8-hydroxy-7,8-dihydronaphthalene [cytosol]. (No15), no gene assigned.
- 2.89352e-08 prot_P28161 [peroxisome] + pmet_HMR_7084 [cytosol] → 1-nitro-7-glutathionyl-8-hydroxy-7,8-dihydronaphthalene [cytosol]. (No16), no gene assigned.
- 2.89352e-08 prot_P08263 [peroxisome] + pmet_HMR_7084 [cytosol] → 1-nitro-7-glutathionyl-8-hydroxy-7,8-dihydronaphthalene [cytosol]. (No17), no gene assigned.
- 2.89352e-08 prot_P09210 [peroxisome] + pmet_HMR_7084 [cytosol] → 1-nitro-7-glutathionyl-8-hydroxy-7,8-dihydronaphthalene [cytosol]. (No18), no gene assigned.
- 6.94444e-05 prot_Q9HB55 [peroxisome] + pmet_HMR_7088 [cytosol] → 2,2-dichloroacetaldehyde [cytosol] + H2O [cytosol] + NADP+ [cytosol]. (No1), no gene assigned.
- 6.94444e-05 prot_P20815 [peroxisome] + pmet_HMR_7088 [cytosol] → 2,2-dichloroacetaldehyde [cytosol] + H2O [cytosol] + NADP+ [cytosol]. (No2), no gene assigned.
- 6.94444e-05 prot_P33260 [peroxisome] + pmet_HMR_7088 [cytosol] → 2,2-dichloroacetaldehyde [cytosol] + H2O [cytosol] + NADP+ [cytosol]. (No3), no gene assigned.
- 6.94444e-05 prot_Q16678 [peroxisome] + pmet_HMR_7088 [cytosol] → 2,2-dichloroacetaldehyde [cytosol] + H2O [cytosol] + NADP+ [cytosol]. (No4), no gene assigned.
- 4.77563e-08 prot_P11712 [peroxisome] + pmet_HMR_7088 [cytosol] → 2,2-dichloroacetaldehyde [cytosol] + H2O [cytosol] + NADP+ [cytosol]. (No5), no gene assigned.
- 6.94444e-05 prot_P10632 [peroxisome] + pmet_HMR_7088 [cytosol] → 2,2-dichloroacetaldehyde [cytosol] + H2O [cytosol] + NADP+ [cytosol]. (No6), no gene assigned.
- 6.94444e-05 prot_P04798 [peroxisome] + pmet_HMR_7088 [cytosol] → 2,2-dichloroacetaldehyde [cytosol] + H2O [cytosol] + NADP+ [cytosol]. (No7), no gene assigned.
- 2.89352e-06 prot_P08684 [peroxisome] + pmet_HMR_7088 [cytosol] → 2,2-dichloroacetaldehyde [cytosol] + H2O [cytosol] + NADP+ [cytosol]. (No8), no gene assigned.
- 6.94444e-05 prot_P24462 [peroxisome] + pmet_HMR_7088 [cytosol] → 2,2-dichloroacetaldehyde [cytosol] + H2O [cytosol] + NADP+ [cytosol]. (No9), no gene assigned.
- 2.89352e-06 prot_P33261 [peroxisome] + pmet_HMR_7088 [cytosol] → 2,2-dichloroacetaldehyde [cytosol] + H2O [cytosol] + NADP+ [cytosol]. (No10), no gene assigned.
- 2.89352e-08 prot_P10620 [peroxisome] + pmet_HMR_7089 [cytosol] → S-(2,2-dichloro-1-hydroxy)ethyl glutathione [cytosol]. (No1), no gene assigned.
- 0.000479837 prot_Q9H4Y5 [peroxisome] + pmet_HMR_7089 [cytosol] → S-(2,2-dichloro-1-hydroxy)ethyl glutathione [cytosol]. (No2), no gene assigned.
- 2.89352e-08 prot_P09211 [peroxisome] + pmet_HMR_7089 [cytosol] → S-(2,2-dichloro-1-hydroxy)ethyl glutathione [cytosol]. (No3), no gene assigned.
- 2.89352e-08 prot_Q99735 [peroxisome] + pmet_HMR_7089 [cytosol] → S-(2,2-dichloro-1-hydroxy)ethyl glutathione [cytosol]. (No4), no gene assigned.
- 2.89352e-08 prot_P0CG30 [peroxisome] + pmet_HMR_7089 [cytosol] → S-(2,2-dichloro-1-hydroxy)ethyl glutathione [cytosol]. (No5), no gene assigned.
- 2.89352e-08 prot_P09488 [peroxisome] + pmet_HMR_7089 [cytosol] → S-(2,2-dichloro-1-hydroxy)ethyl glutathione [cytosol]. (No6), no gene assigned.
- 2.89352e-08 prot_P46439 [peroxisome] + pmet_HMR_7089 [cytosol] → S-(2,2-dichloro-1-hydroxy)ethyl glutathione [cytosol]. (No7), no gene assigned.
- 2.89352e-08 prot_P21266 [peroxisome] + pmet_HMR_7089 [cytosol] → S-(2,2-dichloro-1-hydroxy)ethyl glutathione [cytosol]. (No8), no gene assigned.
- 2.89352e-08 prot_O14880 [peroxisome] + pmet_HMR_7089 [cytosol] → S-(2,2-dichloro-1-hydroxy)ethyl glutathione [cytosol]. (No9), no gene assigned.
- 0.000479837 prot_P78417 [peroxisome] + pmet_HMR_7089 [cytosol] → S-(2,2-dichloro-1-hydroxy)ethyl glutathione [cytosol]. (No10), no gene assigned.
- 2.89352e-08 prot_Q03013 [peroxisome] + pmet_HMR_7089 [cytosol] → S-(2,2-dichloro-1-hydroxy)ethyl glutathione [cytosol]. (No11), no gene assigned.
- 2.89352e-08 prot_O15217 [peroxisome] + pmet_HMR_7089 [cytosol] → S-(2,2-dichloro-1-hydroxy)ethyl glutathione [cytosol]. (No12), no gene assigned.
- 2.89352e-08 prot_Q16772 [peroxisome] + pmet_HMR_7089 [cytosol] → S-(2,2-dichloro-1-hydroxy)ethyl glutathione [cytosol]. (No13), no gene assigned.
- 2.89352e-08 prot_Q7RTV2 [peroxisome] + pmet_HMR_7089 [cytosol] → S-(2,2-dichloro-1-hydroxy)ethyl glutathione [cytosol]. (No14), no gene assigned.
- 2.89352e-08 prot_Q9Y2Q3 [peroxisome] + pmet_HMR_7089 [cytosol] → S-(2,2-dichloro-1-hydroxy)ethyl glutathione [cytosol]. (No15), no gene assigned.
- 2.89352e-08 prot_P28161 [peroxisome] + pmet_HMR_7089 [cytosol] → S-(2,2-dichloro-1-hydroxy)ethyl glutathione [cytosol]. (No16), no gene assigned.
- 2.89352e-08 prot_P08263 [peroxisome] + pmet_HMR_7089 [cytosol] → S-(2,2-dichloro-1-hydroxy)ethyl glutathione [cytosol]. (No17), no gene assigned.
- 2.89352e-08 prot_P09210 [peroxisome] + pmet_HMR_7089 [cytosol] → S-(2,2-dichloro-1-hydroxy)ethyl glutathione [cytosol]. (No18), no gene assigned.
- 6.94444e-05 prot_Q9HB55 [peroxisome] + pmet_HMR_7091 [cytosol] → 1,1-dichloroethylene epoxide [cytosol] + H2O [cytosol] + NADP+ [cytosol]. (No1), no gene assigned.
- 6.94444e-05 prot_P20815 [peroxisome] + pmet_HMR_7091 [cytosol] → 1,1-dichloroethylene epoxide [cytosol] + H2O [cytosol] + NADP+ [cytosol]. (No2), no gene assigned.
- 6.94444e-05 prot_P33260 [peroxisome] + pmet_HMR_7091 [cytosol] → 1,1-dichloroethylene epoxide [cytosol] + H2O [cytosol] + NADP+ [cytosol]. (No3), no gene assigned.
- 6.94444e-05 prot_Q16678 [peroxisome] + pmet_HMR_7091 [cytosol] → 1,1-dichloroethylene epoxide [cytosol] + H2O [cytosol] + NADP+ [cytosol]. (No4), no gene assigned.
- 4.77563e-08 prot_P11712 [peroxisome] + pmet_HMR_7091 [cytosol] → 1,1-dichloroethylene epoxide [cytosol] + H2O [cytosol] + NADP+ [cytosol]. (No5), no gene assigned.
- 6.94444e-05 prot_P10632 [peroxisome] + pmet_HMR_7091 [cytosol] → 1,1-dichloroethylene epoxide [cytosol] + H2O [cytosol] + NADP+ [cytosol]. (No6), no gene assigned.
- 6.94444e-05 prot_P04798 [peroxisome] + pmet_HMR_7091 [cytosol] → 1,1-dichloroethylene epoxide [cytosol] + H2O [cytosol] + NADP+ [cytosol]. (No7), no gene assigned.
- 2.89352e-06 prot_P08684 [peroxisome] + pmet_HMR_7091 [cytosol] → 1,1-dichloroethylene epoxide [cytosol] + H2O [cytosol] + NADP+ [cytosol]. (No8), no gene assigned.
- 6.94444e-05 prot_P24462 [peroxisome] + pmet_HMR_7091 [cytosol] → 1,1-dichloroethylene epoxide [cytosol] + H2O [cytosol] + NADP+ [cytosol]. (No9), no gene assigned.
- 2.89352e-06 prot_P33261 [peroxisome] + pmet_HMR_7091 [cytosol] → 1,1-dichloroethylene epoxide [cytosol] + H2O [cytosol] + NADP+ [cytosol]. (No10), no gene assigned.
- 2.89352e-08 prot_P10620 [peroxisome] + pmet_HMR_7092 [cytosol] → 2-(S-glutathionyl)acetyl chloride [cytosol] + hydrochloride [cytosol]. (No1), no gene assigned.
- 0.000479837 prot_Q9H4Y5 [peroxisome] + pmet_HMR_7092 [cytosol] → 2-(S-glutathionyl)acetyl chloride [cytosol] + hydrochloride [cytosol]. (No2), no gene assigned.
- 2.89352e-08 prot_P09211 [peroxisome] + pmet_HMR_7092 [cytosol] → 2-(S-glutathionyl)acetyl chloride [cytosol] + hydrochloride [cytosol]. (No3), no gene assigned.
- 2.89352e-08 prot_Q99735 [peroxisome] + pmet_HMR_7092 [cytosol] → 2-(S-glutathionyl)acetyl chloride [cytosol] + hydrochloride [cytosol]. (No4), no gene assigned.
- 2.89352e-08 prot_P0CG30 [peroxisome] + pmet_HMR_7092 [cytosol] → 2-(S-glutathionyl)acetyl chloride [cytosol] + hydrochloride [cytosol]. (No5), no gene assigned.
- 2.89352e-08 prot_P09488 [peroxisome] + pmet_HMR_7092 [cytosol] → 2-(S-glutathionyl)acetyl chloride [cytosol] + hydrochloride [cytosol]. (No6), no gene assigned.
- 2.89352e-08 prot_P46439 [peroxisome] + pmet_HMR_7092 [cytosol] → 2-(S-glutathionyl)acetyl chloride [cytosol] + hydrochloride [cytosol]. (No7), no gene assigned.
- 2.89352e-08 prot_P21266 [peroxisome] + pmet_HMR_7092 [cytosol] → 2-(S-glutathionyl)acetyl chloride [cytosol] + hydrochloride [cytosol]. (No8), no gene assigned.
- 2.89352e-08 prot_O14880 [peroxisome] + pmet_HMR_7092 [cytosol] → 2-(S-glutathionyl)acetyl chloride [cytosol] + hydrochloride [cytosol]. (No9), no gene assigned.
- 0.000479837 prot_P78417 [peroxisome] + pmet_HMR_7092 [cytosol] → 2-(S-glutathionyl)acetyl chloride [cytosol] + hydrochloride [cytosol]. (No10), no gene assigned.
- 2.89352e-08 prot_Q03013 [peroxisome] + pmet_HMR_7092 [cytosol] → 2-(S-glutathionyl)acetyl chloride [cytosol] + hydrochloride [cytosol]. (No11), no gene assigned.
- 2.89352e-08 prot_O15217 [peroxisome] + pmet_HMR_7092 [cytosol] → 2-(S-glutathionyl)acetyl chloride [cytosol] + hydrochloride [cytosol]. (No12), no gene assigned.
- 2.89352e-08 prot_Q16772 [peroxisome] + pmet_HMR_7092 [cytosol] → 2-(S-glutathionyl)acetyl chloride [cytosol] + hydrochloride [cytosol]. (No13), no gene assigned.
- 2.89352e-08 prot_Q7RTV2 [peroxisome] + pmet_HMR_7092 [cytosol] → 2-(S-glutathionyl)acetyl chloride [cytosol] + hydrochloride [cytosol]. (No14), no gene assigned.
- 2.89352e-08 prot_Q9Y2Q3 [peroxisome] + pmet_HMR_7092 [cytosol] → 2-(S-glutathionyl)acetyl chloride [cytosol] + hydrochloride [cytosol]. (No15), no gene assigned.
- 2.89352e-08 prot_P28161 [peroxisome] + pmet_HMR_7092 [cytosol] → 2-(S-glutathionyl)acetyl chloride [cytosol] + hydrochloride [cytosol]. (No16), no gene assigned.
- 2.89352e-08 prot_P08263 [peroxisome] + pmet_HMR_7092 [cytosol] → 2-(S-glutathionyl)acetyl chloride [cytosol] + hydrochloride [cytosol]. (No17), no gene assigned.
- 2.89352e-08 prot_P09210 [peroxisome] + pmet_HMR_7092 [cytosol] → 2-(S-glutathionyl)acetyl chloride [cytosol] + hydrochloride [cytosol]. (No18), no gene assigned.
- 2.89352e-08 prot_P10620 [peroxisome] + pmet_HMR_7093 [cytosol] → 2-(S-glutathionyl)acetyl glutathione [cytosol] + hydrochloride [cytosol]. (No1), no gene assigned.